One subsystem of filtered-Reactions.tbl (DriesClose/Validation-PaRMMoSaHN), a genome-scale metabolic model of an organism or community that the file does not name: 19 reactions and 2 genes.

1. Succinyl-CoA:acetyl-CoA C-acyltransferase, EC 2.3.1.9, 2.3.1.16
   CoA + 3-Oxoadipyl-CoA → Acetyl-CoA + Succinyl-CoA  (cytosol)
   Genes: MAHDIM_08525 or MAHDIM_10125

2. acetyl-CoA:propanoyl-CoA 2-C-acetyltransferase, EC 2.3.1.9, 2.3.1.16
   Acetyl-CoA + Propionyl-CoA ⇌ CoA + 2-Methylacetoacetyl-CoA  (cytosol)
   Genes: MAHDIM_08525 or MAHDIM_10125

3. butanoyl-CoA:acetyl-CoA C-butanoyltransferase, EC 2.3.1.9, 2.3.1.16
   Acetyl-CoA + Butyryl-CoA ⇌ CoA + 3-Oxohexanoyl-CoA  (cytosol)
   Genes: MAHDIM_08525 or MAHDIM_10125

4. Octanoyl-CoA:acetyl-CoA C-acyltransferase, EC 2.3.1.9, 2.3.1.16
   Acetyl-CoA + Octanoyl-CoA ⇌ CoA + 3-Oxodecanoyl-CoA  (cytosol)
   Genes: MAHDIM_08525 or MAHDIM_10125

5. myristoyl-CoA:acetylCoA C-myristoyltransferase, EC 2.3.1.9, 2.3.1.16
   Acetyl-CoA + Myristoyl-CoA ⇌ CoA + 3-Oxopalmitoyl-CoA  (cytosol)
   Genes: MAHDIM_08525 or MAHDIM_10125

6. Decanoyl-CoA:acetyl-CoA C-acyltransferase, EC 2.3.1.9, 2.3.1.16
   Acetyl-CoA + Decanoyl-CoA ⇌ CoA + 3-Oxododecanoyl-CoA  (cytosol)
   Genes: MAHDIM_08525 or MAHDIM_10125

7. Hexanoyl-CoA:acetyl-CoA C-acyltransferase, EC 2.3.1.9, 2.3.1.16
   Acetyl-CoA + Hexanoyl-CoA ⇌ CoA + 3-Oxooctanoyl-CoA  (cytosol)
   Genes: MAHDIM_08525 or MAHDIM_10125

8. rxn03796, EC 2.3.1.9, 2.3.1.16
   CoA + Benzoyl acetyl-CoA ⇌ H+ + Acetyl-CoA + Benzoyl-CoA  (cytosol)
   Genes: MAHDIM_08525 or MAHDIM_10125

9. Acyl-CoA:acetyl-CoA C-acyltransferase, EC 2.3.1.9, 2.3.1.16
   Acetyl-CoA + Acyl-CoA ⇌ CoA + 3-Oxoacyl-CoA  (cytosol)
   Genes: MAHDIM_08525 or MAHDIM_10125

10. Lauroyl-CoA:acetyl-CoA C-acyltransferase, EC 2.3.1.9, 2.3.1.16
   Acetyl-CoA + Lauroyl-CoA ⇌ CoA + 3-Oxotetradecanoyl-CoA  (cytosol)
   Genes: MAHDIM_08525 or MAHDIM_10125

11. rxn07681, EC 2.3.1.9, 2.3.1.16
   Acetyl-CoA + OPC6-CoA ⇌ CoA + 3-Oxo-OPC8-CoA  (cytosol)
   Genes: MAHDIM_08525 or MAHDIM_10125

12. rxn07685, EC 2.3.1.9, 2.3.1.16
   Acetyl-CoA + OPC4-CoA ⇌ CoA + 3-Oxo-OPC6-CoA  (cytosol)
   Genes: MAHDIM_08525 or MAHDIM_10125

13. rxn07689, EC 2.3.1.9, 2.3.1.16
   Acetyl-CoA + (+)-7-Isojasmonic acid CoA ⇌ CoA + 3-Oxo-OPC4-CoA  (cytosol)
   Genes: MAHDIM_08525 or MAHDIM_10125

14. rxn07727, EC 2.3.1.9, 2.3.1.16
   Acetyl-CoA + (4Z,7Z,10Z,13Z,16Z,19Z)-Docosahexaenoyl-CoA ⇌ CoA + (6Z,9Z,12Z,15Z,18Z,21Z)-3-Oxotetracosahexa-6,9,12,15,18,21-enoyl-CoA  (cytosol)
   Genes: MAHDIM_08525 or MAHDIM_10125

15. rxn07743, EC 2.3.1.9, 2.3.1.16
   Acetyl-CoA + (4Z,7Z,10Z,13Z,16Z)-Docosapentaenoyl-CoA ⇌ CoA + (6Z,9Z,12Z,15Z,18Z)-3-Oxotetracosapenta-6,9,12,15,18-enoyl-CoA  (cytosol)
   Genes: MAHDIM_08525 or MAHDIM_10125

16. 7-methyl-3-oxo-6-octenoyl-CoA:acetyl-CoA C-acyltransferase, EC 2.3.1.9, 2.3.1.16
   CoA + 7-Methyl-3-oxo-6-octenoyl-CoA ⇌ Acetyl-CoA + 5-Methylhex-4-enoyl-CoA  (cytosol)
   Genes: MAHDIM_08525 or MAHDIM_10125

17. 3-methylcrotonyl-CoA:acetyl-CoA C-acyltransferase, EC 2.3.1.9, 2.3.1.16
   CoA + 5-Methyl-3-oxo-4-hexenoyl-CoA ⇌ H+ + Acetyl-CoA + Dimethylacryloyl-CoA  (cytosol)
   Genes: MAHDIM_08525 or MAHDIM_10125

18. acetyl-CoA C-acyltransferase, putative / 3-ketoacyl-CoA thiolase, putative, EC 2.3.1.9, 2.3.1.16
   CoA + 3alpha,7alpha-Dihydroxy-5beta-24-oxocholestanoyl-CoA → Propionyl-CoA + Chenodeoxyglycocholoyl-CoA  (cytosol)
   Genes: MAHDIM_08525 or MAHDIM_10125

19. 3-ketoacyl-CoA thiolase, EC 2.3.1.9, 2.3.1.16
   CoA + 3-Oxostearoyl-CoA → H+ + Acetyl-CoA + Palmitoyl-CoA  (cytosol)
   Genes: MAHDIM_08525 or MAHDIM_10125

Genes: MAHDIM_08525, MAHDIM_10125

Subsystem: fatty acid beta-oxidation I